AGORA2 Acinetobacter baumannii ABNIH11: Fructose and mannose metabolism
Organism: Acinetobacter baumannii ABNIH11
4 reactions and 5 genes.

reaction | equation | compartment | EC | gene rule | PMID
FBA2: D-Fructose 1-Phosphate D-Glyceraldehyde-3-Phosphate-Lyase | D-Fructose 1-phosphate <=> Dihydroxyacetone phosphate + D-Glyceraldehyde | cytosol | 4.1.2.13 | ABNIH11_RS22820 | -
PMANM: Phosphomannomutase | D-Mannose 1-phosphate <=> D-Mannose 6-phosphate | cytosol | 5.4.2.8 | ABNIH11_RS28410 or ABNIH11_RS30035 | -
MAN6PI: Mannose-6-Phosphate Isomerase | D-Mannose 6-phosphate <=> D-Fructose 6-phosphate | cytosol | 5.3.1.8 | ABNIH11_RS25335 | -
SBTPD: sorbitol-6-phosphate dehydrogenase | NAD+ + D-Sorbitol 6-phosphate <=> D-Fructose 6-phosphate + H+ + NADH | cytosol | 1.1.1.140 | ABNIH11_RS31590 | -

Genes: ABNIH11_RS22820, ABNIH11_RS25335, ABNIH11_RS28410, ABNIH11_RS30035, ABNIH11_RS31590